One subsystem of Lactobacillus plantarum strain P67 (Tjmoutinho/Lactobacillus), a genome-scale metabolic model of Lactiplantibacillus plantarum: 13 reactions and 18 genes.
The model file names no subsystems; reactions are grouped by the subsystem or pathway that their identifiers have in BiGG, VMH, KEGG or MetaCyc, so a group may be only a fragment of its pathway.

1. Xylitol:NAD+ 2-oxidoreductase (D-xylulose-forming), EC 1.1.1.9
   NAD + Xylitol <=> NADH + H+ + D-Lyxulose  (cytosol)
   Genes: 1590_._332_._peg_._345

2. D-xylose aldose-ketose-isomerase, EC 5.3.1.5
   Xylose <=> D-Lyxulose  (cytosol)
   Genes: 1590_._332_._peg_._2132

3. ATP:D-ribulose 5-phosphotransferase, EC 2.7.1.16, 2.7.1.47
   ATP + D-Ribulose <=> ADP + H+ + D-Ribulose5-phosphate  (cytosol)
   Genes: 1590_._332_._peg_._674 or 1590_._332_._peg_._517

4. UTP:alpha-D-glucose-1-phosphate uridylyltransferase, EC 2.7.7.9
   UTP + Glucose-1-phosphate <=> PPi + UDP-glucose  (cytosol)
   Genes: 1590_._332_._peg_._994

5. rxn05122, EC 3.2.1.67
   H2O + Digalacturonate <=> 2 D-Galacturonate  (cytosol)
   Genes: 1590_._332_._peg_._382

6. 2-Dehydro-3-deoxy-D-gluconate:NAD+ 5-oxidoreductase, EC 1.1.1.125, 1.1.1.127
   NAD + 2-keto-3-deoxygluconate <=> NADH + H+ + 2,5-Diketo-3-deoxy-D-gluconate  (cytosol)
   Genes: 1590_._332_._peg_._718 or 1590_._332_._peg_._718

7. ATP:L-xylulose 1-phosphotransferase, EC 2.7.1.5
   ATP + L-Lyxulose <=> ADP + H+ + L-Xylulose 1-phosphate  (cytosol)
   Genes: 1590_._332_._peg_._649

8. L-xylulose 1-phosphate glycolaldehyde-lyase (glycerone-phosphate-forming), EC 4.1.2.19
   L-Xylulose 1-phosphate <=> Glycerone-phosphate + Glycolaldehyde  (cytosol)
   Genes: 1590_._332_._peg_._1943 or 1590_._332_._peg_._679

9. L-Arabitol:NADP+ 1-oxidoreductase, EC 1.1.1.21
   NADP + L-Lyxitol <=> NADPH + H+ + L-Arabinose  (cytosol)
   Genes: 1590_._332_._peg_._537 or 1590_._332_._peg_._804

10. L-Arabinose aldose-ketose-isomerase, EC 5.3.1.4
   L-Arabinose <=> L-Ribulose  (cytosol)
   Genes: 1590_._332_._peg_._676 or 1590_._332_._peg_._1861

11. ATP:L-ribulose 5-phosphotransferase, EC 2.7.1.16
   ATP + L-Ribulose <=> ADP + H+ + L-ribulose-5-phosphate  (cytosol)
   Genes: 1590_._332_._peg_._674

12. L-ribulose-5-phosphate 4-epimerase, EC 5.1.3.4
   L-ribulose-5-phosphate <=> D-Xylulose5-phosphate  (cytosol)
   Genes: 1590_._332_._peg_._675

13. L-ribulose-5-phosphate 3-epimerase, EC 5.-.-.-, 5.1.3.1, 5.1.3.22
   L-ribulose-5-phosphate <=> L-Xylulose 5-phosphate  (cytosol)
   Genes: 1590_._332_._peg_._1364 or 1590_._332_._peg_._266 or 1590_._332_._peg_._730

Subsystem: Pentose and glucuronate interconversions